SGB_006 (petemeng/metagenomics-best-practices): D-galacturonate degradation I
Organism: an organism or community that the file does not name
3 reactions and 4 genes.

1. 2-dehydro-3-deoxy-D-galactonate-6-phosphate D-glyceraldehyde-3-phosphate-lyase (pyruvate-forming), EC 4.1.2.55, 4.1.2.14
   2-Dehydro-3-deoxy-D-galactonate 6-phosphate <-> Pyruvate + Glyceraldehyde3-phosphate  (cytosol)
   Genes: SGB_006__k141_41651_2

2. 2-dehydro-3-deoxy-D-gluconate-6-phosphate D-glyceraldehyde-3-phosphate-lyase, EC 4.1.2.55, 4.1.2.14
   2-Keto-3-deoxy-6-phosphogluconate <-> Pyruvate + Glyceraldehyde3-phosphate  (cytosol)
   Genes: SGB_006__k141_41651_2

3. D-4-Hydroxy-2-oxoglutarate glyoxylate-lyase, EC 4.1.1.112
   (2R)-2-hydroxy-4-oxopentanedioate <-> Pyruvate + Glyoxalate  (cytosol)
   Genes: SGB_006__k141_14946_10 or SGB_006__k141_33522_3 or SGB_006__k141_41651_2 or SGB_006__k141_901_4

Genes: SGB_006__k141_41651_2, SGB_006__k141_14946_10, SGB_006__k141_33522_3, SGB_006__k141_901_4